A KEGG organism pathway
Organism: Mycobacterium tuberculosis H37Ra (Prokaryotes > Bacteria > Actinomycetota > Mycobacterium)
Genes are placed on KEGG's reference pathway by orthology. The organism may not use every step.

[Reactions]
- 7-Methyl-3-oxo-6-octenoyl-CoA => 5-Methylhex-4-enoyl-CoA. 7-Methyl-3-oxo-6-octenoyl-CoA + CoA <=> 5-Methylhex-4-enoyl-CoA + Acetyl-CoA (R08091, EC 2.3.1.16). Catalysed by acetyl-CoA acyltransferase: ltp1 (MRA_2814), fadA5 (MRA_3585), fadA6 (MRA_3595).
- (2E)-5-Methylhexa-2,4-dienoyl-CoA => 3-Hydroxy-5-methylhex-4-enoyl-CoA. (2E)-5-Methylhexa-2,4-dienoyl-CoA + H2O <=> 3-Hydroxy-5-methylhex-4-enoyl-CoA (R08093, EC 4.2.1.17). Catalysed by enoyl-CoA hydratase: echA8 (MRA_1080), echA12 (MRA_1481), echA14 (MRA_2511), echA17 (MRA_3071); 3-hydroxyacyl-CoA dehydrogenase / enoyl-CoA hydratase / 3-hydroxybutyryl-CoA epimerase: fadB (MRA_0868).
- 3-Hydroxy-5-methylhex-4-enoyl-CoA => 5-Methyl-3-oxo-4-hexenoyl-CoA. 3-Hydroxy-5-methylhex-4-enoyl-CoA + NAD+ <=> 5-Methyl-3-oxo-4-hexenoyl-CoA + NADH + H+ (R08094, EC 1.1.1.35). Catalysed by 3-hydroxyacyl-CoA dehydrogenase / enoyl-CoA hydratase / 3-hydroxybutyryl-CoA epimerase: fadB.
- 5-Methyl-3-oxo-4-hexenoyl-CoA => 3-Methylcrotonyl-CoA. 5-Methyl-3-oxo-4-hexenoyl-CoA + CoA <=> 3-Methylcrotonyl-CoA + Acetyl-CoA (R08095, EC 2.3.1.16). Catalysed by acetyl-CoA acyltransferase: ltp1, fadA5, fadA6.
- cis-2-Methyl-5-isopropylhexa-2,5-dienoyl-CoA => 3-Hydroxy-2,6-dimethyl-5-methylene-heptanoyl-CoA. cis-2-Methyl-5-isopropylhexa-2,5-dienoyl-CoA + H2O <=> 3-Hydroxy-2,6-dimethyl-5-methylene-heptanoyl-CoA (R06411, EC 4.2.1.17). Catalysed by enoyl-CoA hydratase: echA8, echA12, echA14, echA17; 3-hydroxyacyl-CoA dehydrogenase / enoyl-CoA hydratase / 3-hydroxybutyryl-CoA epimerase: fadB.
- trans-2-Methyl-5-isopropylhexa-2,5-dienoyl-CoA => 3-Hydroxy-2,6-dimethyl-5-methylene-heptanoyl-CoA. trans-2-Methyl-5-isopropylhexa-2,5-dienoyl-CoA + H2O <=> 3-Hydroxy-2,6-dimethyl-5-methylene-heptanoyl-CoA (R06412, EC 4.2.1.17). Catalysed by enoyl-CoA hydratase: echA8, echA12, echA14, echA17; 3-hydroxyacyl-CoA dehydrogenase / enoyl-CoA hydratase / 3-hydroxybutyryl-CoA epimerase: fadB.
- Links (R)-(+)-Citronellal and Citronellate. (R)-(+)-Citronellal + NAD+ + H2O <=> Citronellate + NADH + H+ (R08087, EC 1.2.1.-). Catalysed by citronellol/citronellal dehydrogenase: MRA_3264.
- Links (S)-(-)-Citronellal and Citronellate. (S)-(-)-Citronellal + NAD+ + H2O <=> Citronellate + NADH + H+ (R08096, EC 1.2.1.-). Catalysed by citronellol/citronellal dehydrogenase: MRA_3264.
- Links beta-Citronellol and (R)-(+)-Citronellal. beta-Citronellol + NAD+ <=> (R)-(+)-Citronellal + NADH + H+ (R10125, EC 1.1.1.-). Catalysed by citronellol/citronellal dehydrogenase: MRA_3264.
- Links (-)-Citronellol and (S)-(-)-Citronellal. (-)-Citronellol + NAD+ <=> (S)-(-)-Citronellal + NADH + H+ (R10126, EC 1.1.1.-). Catalysed by citronellol/citronellal dehydrogenase: MRA_3264.

Name of this pathway: Pinene, camphor and geraniol degradation - Mycobacterium tuberculosis H37Ra
KEGG pathway mra00907
Class: Metabolism > Metabolism of terpenoids and polyketides
